peptidoglycan recycling I in Stanieria cyanosphaera
Subsystem of Stanieria-Cyanosphaera (paromita98/RECONSTRUCTION-OF-GENOME-SCALE-METABOLIC-MODEL), a genome-scale metabolic model of Stanieria cyanosphaera. It holds 24 reactions and 5 genes.

1. chitobiose N-acetylglucosaminohydrolase, EC 3.2.1.52, 3.2.1.29, 3.2.1.30
   H2O + Chitobiose → 2 N-Acetyl-D-glucosamine  (cytosol)

2. D-Glucosamine 1-phosphate 1,6-phosphomutase, EC 5.4.2.10
   D-Glucosamine1-phosphate ⇌ D-Glucosamine phosphate  (cytosol)
   Genes: NC_019748_1_3699662_3701008

3. beta-D-Galactosyl-1,4-beta-D-glucosylceramide N-acetylhexosaminohydrolase, EC 3.2.1.52, 3.2.1.29, 3.2.1.30
   H2O + GA2 → N-Acetyl-D-chondrosamine + LacCer  (cytosol)

4. N-Acetylmuramoyl-Ala amidohydrolase, EC 3.5.1.28, 3.4.19.10
   H2O + N-Acetylmuramoyl-Ala ⇌ L-Alanine + N-Acetyl-D-muramoate  (cytosol)

5. Trihexosylceramide N-acetylhexosaminohydrolase, EC 3.2.1.52, 3.2.1.29, 3.2.1.30
   H2O + Globoside → N-Acetyl-D-chondrosamine + Trihexosylceramide  (cytosol)

6. N-Acetyl-D-galactosamine 6-phosphate amidohydrolase, EC 3.5.1.25, 3.5.1.80
   H2O + N-Acetyl-D-galactosamine 6-phosphate ⇌ Acetate + D-Galactosamine 6-phosphate  (cytosol)

7. Acetyl-CoA:D-glucosamine-1-phosphate N-acetyltransferase, EC 2.3.1.157
   Acetyl-CoA + D-Glucosamine1-phosphate → H+ + CoA + N-Acetyl-D-glucosamine1-phosphate  (cytosol)
   Genes: NC_019748_1_4320514_4321842

8. UTP:N-acetyl-alpha-D-glucosamine-1-phosphate uridylyltransferase, EC 2.7.7.23
   UTP + N-Acetyl-D-glucosamine1-phosphate ⇌ PPi + UDP-N-acetylglucosamine  (cytosol)
   Genes: NC_019748_1_4320514_4321842

9. Phosphoenolpyruvate:UDP-N-acetyl-D-glucosamine 1-carboxyvinyl-transferase, EC 2.5.1.7
   Phosphoenolpyruvate + UDP-N-acetylglucosamine → Phosphate + UDP-N-acetylglucosamine enolpyruvate  (cytosol)
   Genes: NC_019748_1_4987562_4986309

10. UDP-N-acetylmuramate:NADP+ oxidoreductase, EC 1.3.1.98, 1.1.1.158
   H+ + NADH + UDP-N-acetylglucosamine enolpyruvate → NAD + UDP-MurNAc  (cytosol)
   Genes: NC_019748_1_270300_271181

11. UDP-N-acetylmuramate:NADP+ oxidoreductase, EC 1.3.1.98, 1.1.1.158
   H+ + NADPH + UDP-N-acetylglucosamine enolpyruvate → NADP + UDP-MurNAc  (cytosol)
   Genes: NC_019748_1_270300_271181

12. N-Acetyl-D-galactosaminyl-(N-acetylneuraminyl)-D-galactosyl-D- glucosylceramide N-acetylhexosaminohydrolase, EC 3.2.1.52, 3.2.1.29, 3.2.1.30
   H2O + GM2 → N-Acetyl-D-chondrosamine + GM3  (cytosol)

13. N-acetylmuramate 6-phosphate hydro-lyase (N-acetyl-D-glucosamine 6-phosphate forming), EC 4.2.1.126
   H2O + MurNAc 6-phosphate → H+ + D-Lactate + N-Acetyl-D-glucosamine 6-phosphate  (cytosol)
   Genes: NC_019748_1_344339_345214

14. N-Acetyl-D-glucosamine-6-phosphate amidohydrolase, EC 3.5.1.25, 3.5.1.80
   H2O + N-Acetyl-D-glucosamine 6-phosphate → Acetate + D-Glucosamine phosphate  (cytosol)

15. murein L,D-carboxypeptidase (murein5px4p) (periplasm), EC 3.4.17.13
   H2O + two disacharide linked murein units, pentapeptide crosslinked tetrapeptide (A2pm->D-ala) (middle of chain) ⇌ Ala-Ala + two disacharide linked murein units, tripeptide crosslinked tetrapeptide (A2pm->D-ala) (middle of chain)  (cytosol)

16. murein L,D-carboxypeptidase (murein5p5p) (periplasm), EC 3.4.17.13
   H2O + two linked disacharide pentapeptide murein units (uncrosslinked, middle of chain) ⇌ Ala-Ala + two linked disacharide pentapeptide and tripeptide murein units (uncrosslinked, middle of chain)  (cytosol)

17. murein L,D-carboxypeptidase (murein4p4p) (periplasm), EC 3.4.17.13
   H2O + two linked disacharide tetrapeptide murein units (uncrosslinked, middle of chain) ⇌ D-Alanine + two linked disacharide tetrapeptide and tripeptide murein units (uncrosslinked, middle of chain)  (cytosol)

18. murein L,D-carboxypeptidase (murein4p3p) (periplasm), EC 3.4.17.13
   H2O + two linked disacharide tetrapeptide and tripeptide murein units (uncrosslinked, middle of chain) ⇌ D-Alanine + two linked disacharide tripeptide murein units (uncrosslinked, middle of chain)  (cytosol)

19. murein L,D-carboxypeptidase (murein5px3p) (periplasm), EC 3.4.17.13
   H2O + two disacharide linked murein units, pentapeptide corsslinked tripeptide (A2pm->A2pm) (middle of chain) → Ala-Ala + two disacharide linked murein units, tripeptide crosslinked tripeptide (A2pm->A2pm) (middle of chain)  (cytosol)

20. chitobiose N-acetylglucosaminohydrolase, EC 3.2.1.52, 3.2.1.29, 3.2.1.30
   H2O + Chitobiose → 2 N-Acetyl-beta-D-glucosamine  (cytosol)

21. beta-D-Galactosyl-1,4-beta-D-glucosylceramide N-acetylhexosaminohydrolase, EC 3.2.1.52, 3.2.1.29, 3.2.1.30
   H2O + GA2 → LacCer + N-Acetyl-beta-D-galactosamine  (cytosol)

22. Trihexosylceramide N-acetylhexosaminohydrolase, EC 3.2.1.52, 3.2.1.29, 3.2.1.30
   H2O + Globoside → Trihexosylceramide + N-Acetyl-beta-D-galactosamine  (cytosol)

23. N-Acetyl-D-galactosaminyl-(N-acetylneuraminyl)-D-galactosyl-D- glucosylceramide N-acetylhexosaminohydrolase, EC 3.2.1.52, 3.2.1.29, 3.2.1.30
   H2O + GM2 → GM3 + N-Acetyl-beta-D-galactosamine  (cytosol)

24. N-acetylmuramate 6-phosphate hydro-lyase (N-acetyl-D-glucosamine 6-phosphate forming), EC 4.2.1.126
   H2O + 2-acetamido-3-O-[(1R)-1-carboxylatoethyl]-2-deoxy-6-O-phosphonato-beta-D-glucopyranose → D-Lactate + N-Acetyl-D-glucosamine 6-phosphate  (cytosol)
   Genes: NC_019748_1_344339_345214